Pathway: Phenylalanine, tyrosine and tryptophan biosynthesis - Rhodopseudomonas palustris HaA2
KEGG pathway rpb00400
Organism: Rhodopseudomonas palustris HaA2 (Prokaryotes > Bacteria > Alphaproteobacteria > Rhodopseudomonas)
Genes are placed on KEGG's reference pathway by orthology. The organism may not use every step.
Class: Metabolism > Amino acid metabolism

Shikimate pathway, phosphoenolpyruvate + erythrose-4P => chorismate (module M00022, complete in this genome):
Step 1: Phosphoenolpyruvate + D-Erythrose 4-phosphate => 2-Dehydro-3-deoxy-D-arabino-heptonate 7-phosphate. Phosphoenolpyruvate + D-Erythrose 4-phosphate + H2O <=> 2-Dehydro-3-deoxy-D-arabino-heptonate 7-phosphate + Orthophosphate (R01826, EC 2.5.1.54). Catalysed by 3-deoxy-7-phosphoheptulonate synthase: RPB_3383.
Step 2: 2-Dehydro-3-deoxy-D-arabino-heptonate 7-phosphate => 3-Dehydroquinate. 2-Dehydro-3-deoxy-D-arabino-heptonate 7-phosphate <=> 3-Dehydroquinate + Orthophosphate (R03083, EC 4.2.3.4). Catalysed by 3-dehydroquinate synthase: RPB_0536.
Step 3: 3-Dehydroquinate <=> 3-Dehydroshikimate. 3-Dehydroquinate <=> 3-Dehydroshikimate + H2O (R03084, EC 4.2.1.10). Catalysed by 3-dehydroquinate dehydratase II: RPB_3018.
Step 4: 3-Dehydroshikimate <=> Shikimate. Shikimate + NADP+ <=> 3-Dehydroshikimate + NADPH + H+ (R02413, EC 1.1.1.25). Catalysed by shikimate dehydrogenase: RPB_1302.
Step 5: Shikimate => Shikimate 3-phosphate. ATP + Shikimate <=> ADP + Shikimate 3-phosphate (R02412, EC 2.7.1.71). Catalysed by shikimate kinase: RPB_0535.
Step 6: Shikimate 3-phosphate <=> 5-O-(1-Carboxyvinyl)-3-phosphoshikimate. Phosphoenolpyruvate + Shikimate 3-phosphate <=> Orthophosphate + 5-O-(1-Carboxyvinyl)-3-phosphoshikimate (R03460, EC 2.5.1.19). Catalysed by 3-phosphoshikimate 1-carboxyvinyltransferase: RPB_0643.
Step 7: 5-O-(1-Carboxyvinyl)-3-phosphoshikimate => Chorismate. 5-O-(1-Carboxyvinyl)-3-phosphoshikimate <=> Chorismate + Orthophosphate (R01714, EC 4.2.3.5). Catalysed by chorismate synthase: RPB_1212.

Tryptophan biosynthesis, chorismate => tryptophan (module M00023, complete in this genome):
Step 1: Chorismate => Anthranilate. Chorismate + Ammonia <=> Anthranilate + Pyruvate + H2O (R00985, EC 4.1.3.27). Catalysed by anthranilate synthase: RPB_4318. Alternatively: Chorismate + L-Glutamine <=> Anthranilate + Pyruvate + L-Glutamate (R00986, EC 4.1.3.27). Catalysed by anthranilate synthase: RPB_4318.
Step 2: Anthranilate <=> N-(5-Phospho-D-ribosyl)anthranilate. N-(5-Phospho-D-ribosyl)anthranilate + Diphosphate <=> Anthranilate + 5-Phospho-alpha-D-ribose 1-diphosphate (R01073, EC 2.4.2.18). Catalysed by anthranilate phosphoribosyltransferase: RPB_2797.
Step 3: N-(5-Phospho-D-ribosyl)anthranilate <=> 1-(2-Carboxyphenylamino)-1-deoxy-D-ribulose 5-phosphate (R03509, EC 5.3.1.24). Catalysed by phosphoribosylanthranilate isomerase: RPB_0636.
Step 4: 1-(2-Carboxyphenylamino)-1-deoxy-D-ribulose 5-phosphate <=> Indoleglycerol phosphate. 1-(2-Carboxyphenylamino)-1-deoxy-D-ribulose 5-phosphate <=> Indoleglycerol phosphate + CO2 + H2O (R03508, EC 4.1.1.48). Catalysed by indole-3-glycerol phosphate synthase: RPB_2798.
Step 5: Indoleglycerol phosphate <=> L-Tryptophan. L-Serine + Indoleglycerol phosphate <=> L-Tryptophan + D-Glyceraldehyde 3-phosphate + H2O (R02722, EC 4.2.1.20). Catalysed by tryptophan synthase alpha chain: RPB_0634; tryptophan synthase beta chain: RPB_0635; tryptophan synthase beta chain: RPB_3714.

Further reactions:
Prephenate => Phenylpyruvate. Prephenate <=> Phenylpyruvate + H2O + CO2 (R01373, EC 4.2.1.51). Catalysed by prephenate dehydratase: RPB_1767.
Phenylpyruvate <=> L-Phenylalanine. L-Phenylalanine + 2-Oxoglutarate <=> Phenylpyruvate + L-Glutamate (R00694, EC 2.6.1.1, 2.6.1.9). Catalysed by aspartate aminotransferase: RPB_1297; histidinol-phosphate aminotransferase: RPB_4254.
Prephenate <=> 3-(4-Hydroxyphenyl)pyruvate. Prephenate + NAD+ <=> 3-(4-Hydroxyphenyl)pyruvate + CO2 + NADH + H+ (R01728, EC 1.3.1.12). Catalysed by cyclohexadieny/prephenate dehydrogenase: RPB_4255.
3-(4-Hydroxyphenyl)pyruvate <=> L-Tyrosine. L-Tyrosine + 2-Oxoglutarate <=> 3-(4-Hydroxyphenyl)pyruvate + L-Glutamate (R00734, EC 2.6.1.1, 2.6.1.9). Catalysed by aspartate aminotransferase: RPB_1297; histidinol-phosphate aminotransferase: RPB_4254.
L-Arogenate => L-Tyrosine. L-Arogenate + NAD+ <=> L-Tyrosine + CO2 + NADH + H+ (R00732, EC 1.3.1.43). Catalysed by cyclohexadieny/prephenate dehydrogenase: RPB_4255.
L-Arogenate => L-Phenylalanine. L-Arogenate <=> L-Phenylalanine + H2O + CO2 (R00691, EC 4.2.1.51). Catalysed by prephenate dehydratase: RPB_1767.
Indoleglycerol phosphate <=> Indole. Indoleglycerol phosphate <=> Indole + D-Glyceraldehyde 3-phosphate (R02340, EC 4.2.1.20). Catalysed by tryptophan synthase alpha chain: RPB_0634; tryptophan synthase beta chain: RPB_0635; tryptophan synthase beta chain: RPB_3714.
Indole => L-Tryptophan. L-Serine + Indole <=> L-Tryptophan + H2O (R00674, EC 4.2.1.20). Catalysed by tryptophan synthase alpha chain: RPB_0634; tryptophan synthase beta chain: RPB_0635; tryptophan synthase beta chain: RPB_3714.

Modules complete in this genome:
Shikimate pathway, phosphoenolpyruvate + erythrose-4P => chorismate (M00022)
Tryptophan biosynthesis, chorismate => tryptophan (M00023)
